One subsystem of mouse brain-specific GEM (BaloniLab/iMiceBrain), a genome-scale metabolic model of Mus musculus: 1729 reactions and 259 genes (part 11 of 11).

reaction | equation | compartment | EC | gene rule | PMID
HMR 0380 | 11Z,14Z,17Z-Eicosatrienoic Acid [extracellular] -> 11Z,14Z,17Z-Eicosatrienoic Acid [cytoplasm] | several | - | Slc27a6 or Fabp3 or Slc27a1 or Cd36 or Slc27a3 or Fabp1 or Fabp7 or Fabp5 or Slc27a4 or Fabp6 or Fabp4 or Fabp12 or Fabp9 | -
HMR 0383 | H2O [cytoplasm] + ATP [cytoplasm] + 11Z,14Z,17Z-Eicosatrienoic Acid [cytoplasm] -> H+ [cytoplasm] + ADP [cytoplasm] + Orthophosphate [cytoplasm] + 11Z,14Z,17Z-Eicosatrienoic Acid [extracellular] | several | - | Abca1 | -
Transport of 1-Linoleoylglycerophosphocholine (Delta 9, 12) | H2O [cytoplasm] + ATP [cytoplasm] + 1-Linoleoylglycerophosphocholine (Delta 9,12) [cytoplasm] -> H+ [cytoplasm] + ADP [cytoplasm] + Orthophosphate [cytoplasm] + 1-Linoleoylglycerophosphocholine (Delta 9,12) [extracellular] | several | - | Abcb4 or Abca1 or Atp8b1 or Atp8b2 or Atp10a | -
Transport of 1-Linoleoylglycerophosphocholine (Delta 9, 12), Vescicular | 1-Linoleoylglycerophosphocholine (Delta 9,12) [extracellular] -> 1-Linoleoylglycerophosphocholine (Delta 9,12) [cytoplasm] | several | - | - | -
Transport of 1-Heptadecanoylglycerophosphocholine | H2O [cytoplasm] + ATP [cytoplasm] + 1-Heptadecanoylglycerophosphocholine [cytoplasm] -> H+ [cytoplasm] + ADP [cytoplasm] + Orthophosphate [cytoplasm] + 1-Heptadecanoylglycerophosphocholine [extracellular] | several | - | Abcb4 or Abca1 or Atp8b1 or Atp8b2 or Atp10a | -
Transport of 1-Heptadecanoylglycerophosphocholine, Vescicular | 1-Heptadecanoylglycerophosphocholine [extracellular] -> 1-Heptadecanoylglycerophosphocholine [cytoplasm] | several | - | - | -
1-Eicosatrienoylglycerophosphoethanolamine (Delta 11, 14, 17), Lpe (20:3) | H2O [cytoplasm] + ATP [cytoplasm] + 1-Eicosatrienoylglycerophosphoethanolamine (Delta 11, 14, 17), Lpe (20:3) [cytoplasm] -> H+ [cytoplasm] + ADP [cytoplasm] + Orthophosphate [cytoplasm] + 1-Eicosatrienoylglycerophosphoethanolamine (Delta 11, 14, 17), Lpe (20:3) [extracellular] | several | - | Atp11a or Atp11c | -
1-Eicosatrienoylglycerophosphoethanolamine (Delta 11, 14, 17), Lpe (20:3), Vescicular | 1-Eicosatrienoylglycerophosphoethanolamine (Delta 11, 14, 17), Lpe (20:3) [extracellular] -> 1-Eicosatrienoylglycerophosphoethanolamine (Delta 11, 14, 17), Lpe (20:3) [cytoplasm] | several | - | - | -
HMR 0278 | Nonadecanoic Acid [extracellular] -> Nonadecanoic Acid [cytoplasm] | several | - | Slc27a6 or Fabp3 or Slc27a1 or Cd36 or Slc27a3 or Fabp1 or Fabp7 or Fabp5 or Slc27a4 or Fabp6 or Fabp4 or Fabp12 or Fabp9 | -
HMR 0281 | H2O [cytoplasm] + ATP [cytoplasm] + Nonadecanoic Acid [cytoplasm] -> H+ [cytoplasm] + ADP [cytoplasm] + Orthophosphate [cytoplasm] + Nonadecanoic Acid [extracellular] | several | - | Abca1 | -
Fatty acid electroneutral transport | Sodium [cytoplasm] + Hexadecanoate (N-C16:0) [cytoplasm] <-> Sodium [extracellular] + Hexadecanoate (N-C16:0) [extracellular] | several | - | Slc27a1 or Slc27a4 or Slc27a3 | -
Uptake of Hexadecanoate by the enterocytes | ATP [cytoplasm] + CoA [cytoplasm] + Hexadecanoate (N-C16:0) [extracellular] -> Diphosphate [cytoplasm] + AMP [cytoplasm] + Palmitoyl Coenzyme A (N-C16:0 Coenzyme A) [cytoplasm] | several | 6.2.1.3 | Slc27a4 | -
Hexadecanoate  n C160  transport in via uniport | Hexadecanoate (N-C16:0) [extracellular] <-> Hexadecanoate (N-C16:0) [cytoplasm] | several | - | Slc27a5 | -
ATP-binding Cassette (ABC) TCDB:3.A.1.211.1 | H2O [cytoplasm] + ATP [cytoplasm] + Hexadecanoate (N-C16:0) [cytoplasm] -> H+ [cytoplasm] + ADP [cytoplasm] + Orthophosphate [cytoplasm] + Hexadecanoate (N-C16:0) [extracellular] | several | - | Abca1 | -
HMR 0395 | H2O [cytoplasm] + ATP [cytoplasm] + 12Z,15Z,18Z,21Z-Tetracosatetraenoic Acid [cytoplasm] -> H+ [cytoplasm] + ADP [cytoplasm] + Orthophosphate [cytoplasm] + 12Z,15Z,18Z,21Z-Tetracosatetraenoic Acid [extracellular] | several | - | Abca1 | -
HMR 0392 | 12Z,15Z,18Z,21Z-Tetracosatetraenoic Acid [extracellular] -> 12Z,15Z,18Z,21Z-Tetracosatetraenoic Acid [cytoplasm] | several | - | Slc27a6 or Fabp3 or Slc27a1 or Cd36 or Slc27a3 or Fabp1 or Fabp7 or Fabp5 or Slc27a4 or Fabp6 or Fabp4 or Fabp12 or Fabp9 | -
Transport of 2-Oleoylglycerophosphocholine | H2O [cytoplasm] + ATP [cytoplasm] + 2-Oleoylglycerophosphocholine [cytoplasm] -> H+ [cytoplasm] + ADP [cytoplasm] + Orthophosphate [cytoplasm] + 2-Oleoylglycerophosphocholine [extracellular] | several | - | Abcb4 or Abca1 or Atp8b1 or Atp8b2 or Atp10a | -
Transport of 2-Oleoylglycerophosphocholine, Vescicular | 2-Oleoylglycerophosphocholine [extracellular] -> 2-Oleoylglycerophosphocholine [cytoplasm] | several | - | - | -
Transport of 1-Docosapentenoylglycerophosphocholine (Delta 4, 7, 10, 13, 16), Sn1-Lpc (22:5)-W6 | H2O [cytoplasm] + ATP [cytoplasm] + 1-Docosapentenoylglycerophosphocholine (Delta 4, 7, 10, 13, 16), Sn1-Lpc (22:5)-W6 [cytoplasm] -> H+ [cytoplasm] + ADP [cytoplasm] + Orthophosphate [cytoplasm] + 1-Docosapentenoylglycerophosphocholine (Delta 4, 7, 10, 13, 16), Sn1-Lpc (22:5)-W6 [extracellular] | several | - | Abcb4 or Abca1 or Atp8b1 or Atp8b2 or Atp10a | -
Transport of 1-Docosapentenoylglycerophosphocholine (Delta 4, 7, 10, 13, 16), Sn1-Lpc (22:5)-W6, Vescicular | 1-Docosapentenoylglycerophosphocholine (Delta 4, 7, 10, 13, 16), Sn1-Lpc (22:5)-W6 [extracellular] -> 1-Docosapentenoylglycerophosphocholine (Delta 4, 7, 10, 13, 16), Sn1-Lpc (22:5)-W6 [cytoplasm] | several | - | - | -
Transport of 1-Eicosatetraenoylglycerophosphocholine (Delta 8, 11, 14, 17), Sn1-Lpc (20:4) | H2O [cytoplasm] + ATP [cytoplasm] + 1-Eicosatetraenoylglycerophosphocholine (Delta 8, 11, 14, 17), Sn1-Lpc (20:4) [cytoplasm] -> H+ [cytoplasm] + ADP [cytoplasm] + Orthophosphate [cytoplasm] + 1-Eicosatetraenoylglycerophosphocholine (Delta 8, 11, 14, 17), Sn1-Lpc (20:4) [extracellular] | several | - | Abcb4 or Abca1 or Atp8b1 or Atp8b2 or Atp10a | -
Transport of 1-Eicosatetraenoylglycerophosphocholine (Delta 8, 11, 14, 17), Sn1-Lpc (20:4), Vescicular | 1-Eicosatetraenoylglycerophosphocholine (Delta 8, 11, 14, 17), Sn1-Lpc (20:4) [extracellular] -> 1-Eicosatetraenoylglycerophosphocholine (Delta 8, 11, 14, 17), Sn1-Lpc (20:4) [cytoplasm] | several | - | - | -
HMR 0253 | H2O [cytoplasm] + ATP [cytoplasm] + Octadecanoate (N-C18:0) [cytoplasm] -> H+ [cytoplasm] + ADP [cytoplasm] + Orthophosphate [cytoplasm] + Octadecanoate (N-C18:0) [extracellular] | several | - | Abca1 | -
Octadecanoate  n C180  transport in via uniport | Octadecanoate (N-C18:0) [extracellular] <-> Octadecanoate (N-C18:0) [cytoplasm] | several | - | Slc27a5 | -
Fatty acid electroneutral transport | Sodium [cytoplasm] + Octadecanoate (N-C18:0) [cytoplasm] <-> Sodium [extracellular] + Octadecanoate (N-C18:0) [extracellular] | several | - | Slc27a1 | -
Uptake of octadecanoate (n-C18:0) by the enterocytes | ATP [cytoplasm] + CoA [cytoplasm] + Octadecanoate (N-C18:0) [extracellular] -> Diphosphate [cytoplasm] + AMP [cytoplasm] + Stearoyl Coenzyme A (N-C18:0 Coenzyme A) [cytoplasm] | several | 6.2.1.3 | - | -
L-Normetanephrine seceretion via secretory vesicle (ATP driven) | 2 H2O [cytoplasm] + 2 ATP [cytoplasm] + 3 L-Normetanephrine [cytoplasm] -> 2 H+ [cytoplasm] + 2 ADP [cytoplasm] + 2 Orthophosphate [cytoplasm] + 3 L-Normetanephrine [extracellular] | several | - | - | -
Transport of L-Normetanephrine | L-Normetanephrine [extracellular] <-> L-Normetanephrine [cytoplasm] | several | - | - | -
HMR 0347 | H2O [cytoplasm] + ATP [cytoplasm] + 17Z-Hexacosenoic Acid [cytoplasm] -> H+ [cytoplasm] + ADP [cytoplasm] + Orthophosphate [cytoplasm] + 17Z-Hexacosenoic Acid [extracellular] | several | - | Abca1 | -
HMR 0344 | 17Z-Hexacosenoic Acid [extracellular] -> 17Z-Hexacosenoic Acid [cytoplasm] | several | - | Slc27a6 or Fabp3 or Slc27a1 or Cd36 or Slc27a3 or Fabp1 or Fabp7 or Fabp5 or Slc27a4 or Fabp6 or Fabp4 or Fabp12 or Fabp9 | -
Transport by Atb Binding Cassette Transporter ABCc2 into Extracellular Space | H2O [cytoplasm] + ATP [cytoplasm] + Coproporphyrin I [cytoplasm] -> H+ [cytoplasm] + ADP [cytoplasm] + Orthophosphate [cytoplasm] + Coproporphyrin I [extracellular] | several | - | Abcc2 | -
Transport by OATP1B Carriers into Extracellular Space | Bicarbonate [cytoplasm] + Coproporphyrin I [extracellular] -> Bicarbonate [extracellular] + Coproporphyrin I [cytoplasm] | several | - | Slco2b1 or Slco1b2 | -
HMR 0235 | H2O [cytoplasm] + ATP [cytoplasm] + 7Z-Hexadecenoic Acid [cytoplasm] -> H+ [cytoplasm] + ADP [cytoplasm] + Orthophosphate [cytoplasm] + 7Z-Hexadecenoic Acid [extracellular] | several | - | Abca1 | -
HMR 0232 | 7Z-Hexadecenoic Acid [extracellular] -> 7Z-Hexadecenoic Acid [cytoplasm] | several | - | Slc27a6 or Fabp3 or Slc27a1 or Cd36 or Slc27a3 or Fabp1 or Fabp7 or Fabp5 or Slc27a4 or Fabp6 or Fabp4 or Fabp12 or Fabp9 | -
Transport via Proton Antiport (Ammonium Transporter Rh Type C Or Type B) into Extracellular Space | H+ [cytoplasm] + Methylammonium [extracellular] <-> H+ [extracellular] + Methylammonium [cytoplasm] | several | - | Rhbg or Rhcg | -
Facilitated Diffusion via Aquaporin into Extracellular Space | Methylammonium [cytoplasm] <-> Methylammonium [extracellular] | several | - | Aqp8 | -
HMR 0419 | H2O [cytoplasm] + ATP [cytoplasm] + 9Z,12Z,15Z,18Z-Tetracosatetraenoic Acid [cytoplasm] -> H+ [cytoplasm] + ADP [cytoplasm] + Orthophosphate [cytoplasm] + 9Z,12Z,15Z,18Z-Tetracosatetraenoic Acid [extracellular] | several | - | Abca1 | -
Fatty acid transport via diffusion | 9Z,12Z,15Z,18Z-Tetracosatetraenoic Acid [extracellular] <-> 9Z,12Z,15Z,18Z-Tetracosatetraenoic Acid [cytoplasm] | several | - | - | -
ATP-binding Cassette (ABC) TCDB:3.A.1.211.1 | H2O [cytoplasm] + ATP [cytoplasm] + Dodecanoic Acid [cytoplasm] -> H+ [cytoplasm] + ADP [cytoplasm] + Orthophosphate [cytoplasm] + Dodecanoic Acid [extracellular] | several | - | - | -
Proposed Fatty Acid Transporter (FAT) TCDB:4.C.1.1.5 | Dodecanoic Acid [extracellular] <-> Dodecanoic Acid [cytoplasm] | several | - | Slc27a2 | -
N-Acetylneuraminate Export | N-Acetylneuraminate [cytoplasm] -> N-Acetylneuraminate [extracellular] | several | - | - | -
N-acetylneuraminate proton symport | H+ [extracellular] + N-Acetylneuraminate [extracellular] -> H+ [cytoplasm] + N-Acetylneuraminate [cytoplasm] | several | - | - | -
Fatty acid transport via diffusion | Stearidonic Acid C18:4, N-3 [extracellular] <-> Stearidonic Acid C18:4, N-3 [cytoplasm] | several | - | - | -
ATP-binding Cassette (ABC) TCDB:3.A.1.211.1 | H2O [cytoplasm] + ATP [cytoplasm] + Stearidonic Acid C18:4, N-3 [cytoplasm] -> H+ [cytoplasm] + ADP [cytoplasm] + Orthophosphate [cytoplasm] + Stearidonic Acid C18:4, N-3 [extracellular] | several | - | Abca1 | -
HMR 0254 | 13Z-Octadecenoic Acid [extracellular] -> 13Z-Octadecenoic Acid [cytoplasm] | several | - | Slc27a6 or Fabp3 or Slc27a1 or Cd36 or Slc27a3 or Fabp1 or Fabp7 or Fabp5 or Slc27a4 or Fabp6 or Fabp4 or Fabp12 or Fabp9 | -
HMR 0257 | H2O [cytoplasm] + ATP [cytoplasm] + 13Z-Octadecenoic Acid [cytoplasm] -> H+ [cytoplasm] + ADP [cytoplasm] + Orthophosphate [cytoplasm] + 13Z-Octadecenoic Acid [extracellular] | several | - | Abca1 | -
5 Aminolevulinate transport in via proton symport | H+ [extracellular] + 5-Amino-4-Oxopentanoate [extracellular] -> H+ [cytoplasm] + 5-Amino-4-Oxopentanoate [cytoplasm] | several | - | - | -
Transport of 5-Amino-4-Oxopentanoate, Proton Symport | 2 H+ [cytoplasm] + 5-Amino-4-Oxopentanoate [cytoplasm] <-> 2 H+ [extracellular] + 5-Amino-4-Oxopentanoate [extracellular] | several | - | - | -
Adrenaline Secretion via Secretory Vesicle (ATP Driven) | H2O [cytoplasm] + ATP [cytoplasm] + Adrenaline [cytoplasm] -> H+ [cytoplasm] + ADP [cytoplasm] + Orthophosphate [cytoplasm] + Adrenaline [extracellular] | several | - | Slc18a1 or Slc18a2 | -
Adrenaline (epinephrine) transport, uniport | Adrenaline [extracellular] <-> Adrenaline [cytoplasm] | several | - | - | -
ATP-binding Cassette (ABC) TCDB:3.A.1.211.1 | H2O [cytoplasm] + ATP [cytoplasm] + Gamma-Linolenate [cytoplasm] -> H+ [cytoplasm] + ADP [cytoplasm] + Orthophosphate [cytoplasm] + Gamma-Linolenate [extracellular] | several | - | Abca1 | -
Fatty acid transport via diffusion | Gamma-Linolenate [extracellular] <-> Gamma-Linolenate [cytoplasm] | several | - | Slc27a5 | -
1-Alkyl 2-Acylglycerol 3-Phosphocholine Transport | H2O [cytoplasm] + ATP [cytoplasm] + 1-Alkyl 2-Lysoglycerol 3-Phosphocholine [cytoplasm] -> H+ [cytoplasm] + ADP [cytoplasm] + Orthophosphate [cytoplasm] + 1-Alkyl 2-Lysoglycerol 3-Phosphocholine [extracellular] | several | - | Abcb4 or Abca1 or Atp8b1 or Atp8b2 or Atp10a | -
1-Alkyl 2-Acylglycerol 3-Phosphocholine Transport, Vescicular | 1-Alkyl 2-Lysoglycerol 3-Phosphocholine [extracellular] -> 1-Alkyl 2-Lysoglycerol 3-Phosphocholine [cytoplasm] | several | - | - | -
ATP-binding Cassette (ABC) TCDB:3.A.1.201.2 | H2O [cytoplasm] + ATP [cytoplasm] + Glycochenodeoxycholate [cytoplasm] -> H+ [cytoplasm] + ADP [cytoplasm] + Orthophosphate [cytoplasm] + Glycochenodeoxycholate [extracellular] | several | - | Abcb11 | -
Bile acid intracellular transport | Glycochenodeoxycholate [extracellular] <-> Glycochenodeoxycholate [cytoplasm] | several | - | - | -
Glycoside-Pentoside-Hexuronide (GPH):Cation Symporter TCDB:2.A.28.1.1 | 2 Sodium [extracellular] + Glycochenodeoxycholate [extracellular] -> 2 Sodium [cytoplasm] + Glycochenodeoxycholate [cytoplasm] | several | - | Slc10a1 | -
Histamine uniport | Histamine [extracellular] <-> Histamine [cytoplasm] | several | - | Slc22a3 or Slc22a2 or Slc22a5 | -
Histamine Secretion via Secretory Vesicle (ATP Driven) | H2O [cytoplasm] + ATP [cytoplasm] + Histamine [cytoplasm] -> H+ [cytoplasm] + ADP [cytoplasm] + Orthophosphate [cytoplasm] + Histamine [extracellular] | several | - | Slc18a1 or Slc18a2 | -
Passive Diffusion into Extracellular Space | Trans-Hexadec-2-Enoyl Carnitine [cytoplasm] <-> Trans-Hexadec-2-Enoyl Carnitine [extracellular] | several | - | - | -
Uptake via Octn2 Transporter into Extracellular Space | Sodium [extracellular] + Trans-Hexadec-2-Enoyl Carnitine [extracellular] -> Sodium [cytoplasm] + Trans-Hexadec-2-Enoyl Carnitine [cytoplasm] | several | - | Slc22a5 or Slc1a5 | -
HMR 0303 | H2O [cytoplasm] + ATP [cytoplasm] + 8Z,11Z-Eicosadienoic Acid [cytoplasm] -> H+ [cytoplasm] + ADP [cytoplasm] + Orthophosphate [cytoplasm] + 8Z,11Z-Eicosadienoic Acid [extracellular] | several | - | Abca1 | -
HMR 0300 | 8Z,11Z-Eicosadienoic Acid [extracellular] -> 8Z,11Z-Eicosadienoic Acid [cytoplasm] | several | - | Slc27a6 or Fabp3 or Slc27a1 or Cd36 or Slc27a3 or Fabp1 or Fabp7 or Fabp5 or Slc27a4 or Fabp6 or Fabp4 or Fabp12 or Fabp9 | -
ATP-binding Cassette (ABC) TCDB:3.A.1.211.1 | H2O [cytoplasm] + ATP [cytoplasm] + Tetradecanoic Acid [cytoplasm] -> H+ [cytoplasm] + ADP [cytoplasm] + Orthophosphate [cytoplasm] + Tetradecanoic Acid [extracellular] | several | - | Abca1 | -
Fatty acid transport | Tetradecanoic Acid [extracellular] <-> Tetradecanoic Acid [cytoplasm] | several | - | Slc27a2 | -
Uptake of uptake of Hexadecanoate by the enterocytes by the enterocytes | ATP [cytoplasm] + CoA [cytoplasm] + Tetradecanoic Acid [extracellular] -> Diphosphate [cytoplasm] + AMP [cytoplasm] + Myristoyl Coenzyme A [cytoplasm] | several | - | - | -
Fatty acid transport via diffusion | Dihomo-Gamma-Linolenate [extracellular] <-> Dihomo-Gamma-Linolenate [cytoplasm] | several | - | Slc27a5 | -
ATP-binding Cassette (ABC) TCDB:3.A.1.211.1 | H2O [cytoplasm] + ATP [cytoplasm] + Dihomo-Gamma-Linolenate [cytoplasm] -> H+ [cytoplasm] + ADP [cytoplasm] + Orthophosphate [cytoplasm] + Dihomo-Gamma-Linolenate [extracellular] | several | - | Abca1 | -
Fatty acid electroneutral transport | Sodium [cytoplasm] + Octadecenoate (N-C18:1) [cytoplasm] <-> Sodium [extracellular] + Octadecenoate (N-C18:1) [extracellular] | several | - | Slc27a1 | -
Uptake of octadecenoate by the enterocytes | ATP [cytoplasm] + CoA [cytoplasm] + Octadecenoate (N-C18:1) [extracellular] -> Diphosphate [cytoplasm] + AMP [cytoplasm] + Octadecenoyl Coenzyme A (N-C18:1 Coenzyme A) [cytoplasm] | several | - | Slc27a4 | -
Octadecenoate  n C181  transport in via uniport | Octadecenoate (N-C18:1) [extracellular] <-> Octadecenoate (N-C18:1) [cytoplasm] | several | - | Slc27a5 | -
ATP-binding Cassette (ABC) TCDB:3.A.1.211.1 | H2O [cytoplasm] + ATP [cytoplasm] + Octadecenoate (N-C18:1) [cytoplasm] -> H+ [cytoplasm] + ADP [cytoplasm] + Orthophosphate [cytoplasm] + Octadecenoate (N-C18:1) [extracellular] | several | - | Abca1 | -
HMR 0436 | 10Z,13Z,16Z-Docosatriynoic Acid [extracellular] -> 10Z,13Z,16Z-Docosatriynoic Acid [cytoplasm] | several | - | Slc27a6 or Fabp3 or Slc27a1 or Cd36 or Slc27a3 or Fabp1 or Fabp7 or Fabp5 or Slc27a4 or Fabp6 or Fabp4 or Fabp12 or Fabp9 | -
HMR 0439 | H2O [cytoplasm] + ATP [cytoplasm] + 10Z,13Z,16Z-Docosatriynoic Acid [cytoplasm] -> H+ [cytoplasm] + ADP [cytoplasm] + Orthophosphate [cytoplasm] + 10Z,13Z,16Z-Docosatriynoic Acid [extracellular] | several | - | Abca1 | -
ATP-binding Cassette (ABC) TCDB:3.A.1.211.1 | H2O [cytoplasm] + ATP [cytoplasm] + Linoleate [cytoplasm] -> H+ [cytoplasm] + ADP [cytoplasm] + Orthophosphate [cytoplasm] + Linoleate [extracellular] | several | - | Abca1 | -
Linoleic acid (n-C18:2) transport in via diffusion | Linoleate [extracellular] <-> Linoleate [cytoplasm] | several | - | Slc27a5 | -
Uptake of linoleic acid by the enterocytes | ATP [cytoplasm] + CoA [cytoplasm] + Linoleate [extracellular] -> Diphosphate [cytoplasm] + AMP [cytoplasm] + Linoleic Coenzyme A [cytoplasm] | several | - | Slc27a4 | -
Transport of 1-Stearoylglycerophosphoethanolamine | H2O [cytoplasm] + ATP [cytoplasm] + 1-Stearoylglycerophosphoethanolamine [cytoplasm] -> H+ [cytoplasm] + ADP [cytoplasm] + Orthophosphate [cytoplasm] + 1-Stearoylglycerophosphoethanolamine [extracellular] | several | - | Atp11a or Atp11c | -
Transport of 1-Stearoylglycerophosphoethanolamine, Vescicular | 1-Stearoylglycerophosphoethanolamine [extracellular] -> 1-Stearoylglycerophosphoethanolamine [cytoplasm] | several | - | - | -
Transport of Palmitoleoyl-Carnitine | Sodium [cytoplasm] + Palmitoleoyl-Carnitine [cytoplasm] -> Sodium [extracellular] + Palmitoleoyl-Carnitine [extracellular] | several | - | Slc22a5 | -
Transport of Palmitoleoyl-Carnitine | Palmitoleoyl-Carnitine [extracellular] <-> Palmitoleoyl-Carnitine [cytoplasm] | several | - | - | -
NRPPHRt4 LPAREN 2 RPAREN r | 2 Sodium [extracellular] + Norepinephrine [extracellular] <-> 2 Sodium [cytoplasm] + Norepinephrine [cytoplasm] | several | - | Slc6a2 or Slc6a3 | -
Norepinephrine uniport | Norepinephrine [extracellular] <-> Norepinephrine [cytoplasm] | several | - | Slc22a3 or Slc22a2 or Slc22a1 | -
Secretion of Noradrenaline  via Secretory Vesicle (ATP Driven) | H2O [cytoplasm] + ATP [cytoplasm] + Norepinephrine [cytoplasm] -> H+ [cytoplasm] + ADP [cytoplasm] + Orthophosphate [cytoplasm] + Norepinephrine [extracellular] | several | - | Slc18a1 or Slc18a2 | -
HMR 9615 | Sodium [extracellular] + Norepinephrine [extracellular] -> Sodium [cytoplasm] + Norepinephrine [cytoplasm] | several | - | Slc6a2 or Slc6a3 | -
Transport of O-Octadecanoyl-R-Carnitine | O-Octadecanoyl-R-Carnitine [extracellular] <-> O-Octadecanoyl-R-Carnitine [cytoplasm] | several | - | - | -
Transport of O-Octadecanoyl-R-Carnitine | Sodium [cytoplasm] + O-Octadecanoyl-R-Carnitine [cytoplasm] -> Sodium [extracellular] + O-Octadecanoyl-R-Carnitine [extracellular] | several | - | Slc22a5 | -
HMR 0387 | H2O [cytoplasm] + ATP [cytoplasm] + 13Z,16Z,19Z-Docosatrienoic Acid [cytoplasm] -> H+ [cytoplasm] + ADP [cytoplasm] + Orthophosphate [cytoplasm] + 13Z,16Z,19Z-Docosatrienoic Acid [extracellular] | several | - | Abca1 | -
HMR 0384 | 13Z,16Z,19Z-Docosatrienoic Acid [extracellular] -> 13Z,16Z,19Z-Docosatrienoic Acid [cytoplasm] | several | - | Slc27a6 or Fabp3 or Slc27a1 or Cd36 or Slc27a3 or Fabp1 or Fabp7 or Fabp5 or Slc27a4 or Fabp6 or Fabp4 or Fabp12 or Fabp9 | -
HMR 0469 | H2O [cytoplasm] + ATP [cytoplasm] + Phosphatidylethanolamine [cytoplasm] -> H+ [cytoplasm] + ADP [cytoplasm] + Orthophosphate [cytoplasm] + Phosphatidylethanolamine [extracellular] | several | - | - | -
Phosphatidylethanolamine flippase | H2O [cytoplasm] + ATP [cytoplasm] + Phosphatidylethanolamine [extracellular] -> H+ [cytoplasm] + ADP [cytoplasm] + Orthophosphate [cytoplasm] + Phosphatidylethanolamine [cytoplasm] | several | - | Atp8a1 or Atp10a or Abcb4 | -
Phosphatidylethanolamine Transport | Phosphatidylethanolamine [extracellular] <-> Phosphatidylethanolamine [cytoplasm] | several | - | - | -
Phosphatidylglycerol Transport by ABCa3 | H2O [cytoplasm] + ATP [cytoplasm] + Phosphatidylglycerol [cytoplasm] -> H+ [cytoplasm] + ADP [cytoplasm] + Orthophosphate [cytoplasm] + Phosphatidylglycerol [extracellular] | several | - | Abca3 | -
Phosphatidylglycerol Transport | Phosphatidylglycerol [extracellular] <-> Phosphatidylglycerol [cytoplasm] | several | - | - | -
Transport of 6Z,9Z-Octadecadienoylcarnitine | 6Z,9Z-Octadecadienoylcarnitine [extracellular] <-> 6Z,9Z-Octadecadienoylcarnitine [cytoplasm] | several | - | - | -
Transport of 6Z,9Z-Octadecadienoylcarnitine | Sodium [cytoplasm] + 6Z,9Z-Octadecadienoylcarnitine [cytoplasm] -> Sodium [extracellular] + 6Z,9Z-Octadecadienoylcarnitine [extracellular] | several | - | Slc22a5 | -
Thiamine transport in via proton  antiport | H+ [cytoplasm] + Thiamin [extracellular] <-> H+ [extracellular] + Thiamin [cytoplasm] | several | - | Slc19a3 or Slc19a2 | -
Thiamine exit from the neterocytes | H2O [cytoplasm] + ATP [cytoplasm] + Thiamin [cytoplasm] -> H+ [cytoplasm] + ADP [cytoplasm] + Orthophosphate [cytoplasm] + Thiamin [extracellular] | several | - | - | -
HMR 0435 | H2O [cytoplasm] + ATP [cytoplasm] + 13Z,16Z-Docosadienoic Acid [cytoplasm] -> H+ [cytoplasm] + ADP [cytoplasm] + Orthophosphate [cytoplasm] + 13Z,16Z-Docosadienoic Acid [extracellular] | several | - | Abca1 | -
HMR 0432 | 13Z,16Z-Docosadienoic Acid [extracellular] -> 13Z,16Z-Docosadienoic Acid [cytoplasm] | several | - | Slc27a6 or Fabp3 or Slc27a1 or Cd36 or Slc27a3 or Fabp1 or Fabp7 or Fabp5 or Slc27a4 or Fabp6 or Fabp4 or Fabp12 or Fabp9 | -
Lithocholic acid 3-sulfate ABC bile acid transporter | H2O [cytoplasm] + ATP [cytoplasm] + Lithocholic acid 3-sulfate [cytoplasm] -> H+ [cytoplasm] + ADP [cytoplasm] + Orthophosphate [cytoplasm] + Lithocholic acid 3-sulfate [extracellular] | several | - | Abcc3 or Abcc4 or Abcc2 or Abcg2 | -
HMR 0215 | H2O [cytoplasm] + ATP [cytoplasm] + Pentadecanoic Acid [cytoplasm] -> H+ [cytoplasm] + ADP [cytoplasm] + Orthophosphate [cytoplasm] + Pentadecanoic Acid [extracellular] | several | - | Abca1 | -
Fatty acid transport via diffusion | Pentadecanoic Acid [extracellular] <-> Pentadecanoic Acid [cytoplasm] | several | - | - | -
Neurotransmitter:Sodium Symporter (NSS) TCDB:2.A.22.3.4 | Creatine [cytoplasm] <-> Creatine [extracellular] | several | - | Slc6a8 | -
CREATt4 LPAREN 2 RPAREN r | 2 Sodium [extracellular] + Creatine [extracellular] <-> 2 Sodium [cytoplasm] + Creatine [cytoplasm] | several | - | Slc6a8 | -
Transport of L-Oleoylcarnitine | L-Oleoylcarnitine [extracellular] <-> L-Oleoylcarnitine [cytoplasm] | several | - | - | -
Transport of L-Oleoylcarnitine | Sodium [cytoplasm] + L-Oleoylcarnitine [cytoplasm] -> Sodium [extracellular] + L-Oleoylcarnitine [extracellular] | several | - | Slc22a5 | -
Transport of 11-Cis-Eicosenoate | H2O [cytoplasm] + ATP [cytoplasm] + 11-Cis-Eicosenoate [cytoplasm] -> H+ [cytoplasm] + ADP [cytoplasm] + Orthophosphate [cytoplasm] + 11-Cis-Eicosenoate [extracellular] | several | - | - | -
HMR 0292 | 11-Cis-Eicosenoate [extracellular] -> 11-Cis-Eicosenoate [cytoplasm] | several | - | Slc27a6 or Fabp3 or Slc27a1 or Cd36 or Slc27a3 or Fabp1 or Fabp7 or Fabp5 or Slc27a4 or Fabp6 or Fabp4 or Fabp12 or Fabp9 | -
Transport of 11-Cis-Eicosenoate, Active | H2O [cytoplasm] + ATP [cytoplasm] + 11-Cis-Eicosenoate [extracellular] -> H+ [cytoplasm] + ADP [cytoplasm] + Orthophosphate [cytoplasm] + 11-Cis-Eicosenoate [cytoplasm] | several | - | Slc27a1 or Slc27a2 or Slc27a3 or Slc27a4 or Slc27a5 or Slc27a6 | -
HMR 0308 | Heneicosanoic Acid [extracellular] -> Heneicosanoic Acid [cytoplasm] | several | - | Slc27a6 or Fabp3 or Slc27a1 or Cd36 or Slc27a3 or Fabp1 or Fabp7 or Fabp5 or Slc27a4 or Fabp6 or Fabp4 or Fabp12 or Fabp9 | -
HMR 0311 | H2O [cytoplasm] + ATP [cytoplasm] + Heneicosanoic Acid [cytoplasm] -> H+ [cytoplasm] + ADP [cytoplasm] + Orthophosphate [cytoplasm] + Heneicosanoic Acid [extracellular] | several | - | Abca1 | -
Ursodeoxycholic acid 3-sulfate ABC bile acid transporter | H2O [cytoplasm] + ATP [cytoplasm] + Ursodeoxycholic acid 3-sulfate [cytoplasm] -> H+ [cytoplasm] + ADP [cytoplasm] + Orthophosphate [cytoplasm] + Ursodeoxycholic acid 3-sulfate [extracellular] | several | - | Abcc3 or Abcc4 or Abcc2 or Abcg2 | -
HMR 0211 | H2O [cytoplasm] + ATP [cytoplasm] + 5Z-Tetradecenoic Acid [cytoplasm] -> H+ [cytoplasm] + ADP [cytoplasm] + Orthophosphate [cytoplasm] + 5Z-Tetradecenoic Acid [extracellular] | several | - | Abca1 | -
HMR 0208 | 5Z-Tetradecenoic Acid [extracellular] -> 5Z-Tetradecenoic Acid [cytoplasm] | several | - | Slc27a6 or Fabp3 or Slc27a1 or Cd36 or Slc27a3 or Fabp1 or Fabp7 or Fabp5 or Slc27a4 or Fabp6 or Fabp4 or Fabp12 or Fabp9 | -
HMR 0194 | H2O [cytoplasm] + ATP [cytoplasm] + Tridecanoic Acid [cytoplasm] -> H+ [cytoplasm] + ADP [cytoplasm] + Orthophosphate [cytoplasm] + Tridecanoic Acid [extracellular] | several | - | Abca1 | -
HMR 0191 | Tridecanoic Acid [extracellular] -> Tridecanoic Acid [cytoplasm] | several | - | Slc27a6 or Fabp3 or Slc27a1 or Cd36 or Slc27a3 or Fabp1 or Fabp7 or Fabp5 or Slc27a4 or Fabp6 or Fabp4 or Fabp12 or Fabp9 | -
Taurochenodeoxycholic acid 3-sulfate ABC bile acid transporter | H2O [cytoplasm] + ATP [cytoplasm] + Taurochenodeoxycholic acid 3-sulfate [cytoplasm] -> H+ [cytoplasm] + ADP [cytoplasm] + Orthophosphate [cytoplasm] + Taurochenodeoxycholic acid 3-sulfate [extracellular] | several | - | Abcc3 or Abcc4 or Abcc2 or Abcg2 | -
Transport of O-Acetylcarnitine | Sodium [cytoplasm] + O-Acetylcarnitine [cytoplasm] <-> Sodium [extracellular] + O-Acetylcarnitine [extracellular] | several | - | Slc22a5 | -
Transport of Acetyl Carnitine | O-Acetylcarnitine [extracellular] <-> O-Acetylcarnitine [cytoplasm] | several | - | - | -
3-Amino-Isobutyrate Transport, Proton Symport | H+ [extracellular] + (S)-3-Aminoisobutyric Acid [extracellular] <-> H+ [cytoplasm] + (S)-3-Aminoisobutyric Acid [cytoplasm] | several | - | - | -
3-amino-isobutyrate transport | (S)-3-Aminoisobutyric Acid [cytoplasm] -> (S)-3-Aminoisobutyric Acid [extracellular] | several | - | - | -
3-Amino-Isobutyrate Transport, Sodium Symport | 2 Sodium [extracellular] + (S)-3-Aminoisobutyric Acid [extracellular] <-> 2 Sodium [cytoplasm] + (S)-3-Aminoisobutyric Acid [cytoplasm] | several | - | - | -
Metanephrine secretion via secretory vesicle (ATP driven) | H2O [cytoplasm] + ATP [cytoplasm] + Metanephrine [cytoplasm] -> H+ [cytoplasm] + ADP [cytoplasm] + Orthophosphate [cytoplasm] + Metanephrine [extracellular] | several | - | - | -
Transport of Metanephrine | Metanephrine [extracellular] <-> Metanephrine [cytoplasm] | several | - | - | -
Taurodeoxycholic acid 3-sulfate ABC bile acid transporter | H2O [cytoplasm] + ATP [cytoplasm] + Taurodeoxycholic acid 3-sulfate [cytoplasm] -> H+ [cytoplasm] + ADP [cytoplasm] + Orthophosphate [cytoplasm] + Taurodeoxycholic acid 3-sulfate [extracellular] | several | - | Abcc3 or Abcc4 or Abcc2 or Abcg2 | -
HMR 0288 | 13Z-Eicosenoic Acid [extracellular] -> 13Z-Eicosenoic Acid [cytoplasm] | several | - | Slc27a6 or Fabp3 or Slc27a1 or Cd36 or Slc27a3 or Fabp1 or Fabp7 or Fabp5 or Slc27a4 or Fabp6 or Fabp4 or Fabp12 or Fabp9 | -
HMR 0291 | H2O [cytoplasm] + ATP [cytoplasm] + 13Z-Eicosenoic Acid [cytoplasm] -> H+ [cytoplasm] + ADP [cytoplasm] + Orthophosphate [cytoplasm] + 13Z-Eicosenoic Acid [extracellular] | several | - | Abca1 | -
Transport of 15-Tetracosenoate, Active Transport | H2O [cytoplasm] + ATP [cytoplasm] + Nervonic Acid [cytoplasm] -> H+ [cytoplasm] + ADP [cytoplasm] + Orthophosphate [cytoplasm] + Nervonic Acid [extracellular] | several | - | - | -
Fatty acid electroneutral transport | Sodium [cytoplasm] + Nervonic Acid [cytoplasm] <-> Sodium [extracellular] + Nervonic Acid [extracellular] | several | - | Slc27a5 or Slc27a2 | -
Transport of 15-Tetracosenoate, Diffusion | H2O [cytoplasm] + ATP [cytoplasm] + Nervonic Acid [extracellular] -> H+ [cytoplasm] + ADP [cytoplasm] + Orthophosphate [cytoplasm] + Nervonic Acid [cytoplasm] | several | - | Slc27a1 or Slc27a2 or Slc27a3 or Slc27a4 or Slc27a5 or Slc27a6 | -
HMR 0239 | H2O [cytoplasm] + ATP [cytoplasm] + Margaric Acid [cytoplasm] -> H+ [cytoplasm] + ADP [cytoplasm] + Orthophosphate [cytoplasm] + Margaric Acid [extracellular] | several | - | Abca1 | -
Fatty acid transport via diffusion | Margaric Acid [extracellular] <-> Margaric Acid [cytoplasm] | several | - | - | -
HMR 0325 | H2O [cytoplasm] + ATP [cytoplasm] + 11Z-Docosenoic Acid [cytoplasm] -> H+ [cytoplasm] + ADP [cytoplasm] + Orthophosphate [cytoplasm] + 11Z-Docosenoic Acid [extracellular] | several | - | Abca1 | -
HMR 0322 | 11Z-Docosenoic Acid [extracellular] -> 11Z-Docosenoic Acid [cytoplasm] | several | - | Slc27a6 or Fabp3 or Slc27a1 or Cd36 or Slc27a3 or Fabp1 or Fabp7 or Fabp5 or Slc27a4 or Fabp6 or Fabp4 or Fabp12 or Fabp9 | -
ATP-binding Cassette (ABC) TCDB:3.A.1.211.1 | H2O [cytoplasm] + ATP [cytoplasm] + (9E)-Octadecenoic Acid [cytoplasm] -> H+ [cytoplasm] + ADP [cytoplasm] + Orthophosphate [cytoplasm] + (9E)-Octadecenoic Acid [extracellular] | several | - | Abca1 | -
Fatty acid transport via diffusion | (9E)-Octadecenoic Acid [extracellular] <-> (9E)-Octadecenoic Acid [cytoplasm] | several | - | Slc27a2 | -
HMR 9612 | Sodium [extracellular] + Serotonin [extracellular] -> Sodium [cytoplasm] + Serotonin [cytoplasm] | several | - | - | -
HMR 0304 | 5Z,8Z,11Z-Eicosatrienoic Acid [extracellular] -> 5Z,8Z,11Z-Eicosatrienoic Acid [cytoplasm] | several | - | Slc27a6 or Fabp3 or Slc27a1 or Cd36 or Slc27a3 or Fabp1 or Fabp7 or Fabp5 or Slc27a4 or Fabp6 or Fabp4 or Fabp12 or Fabp9 | -
HMR 0307 | H2O [cytoplasm] + ATP [cytoplasm] + 5Z,8Z,11Z-Eicosatrienoic Acid [cytoplasm] -> H+ [cytoplasm] + ADP [cytoplasm] + Orthophosphate [cytoplasm] + 5Z,8Z,11Z-Eicosatrienoic Acid [extracellular] | several | - | Abca1 | -
HMR 0296 | 9Z-Eicosenoic Acid [extracellular] -> 9Z-Eicosenoic Acid [cytoplasm] | several | - | Slc27a6 or Fabp3 or Slc27a1 or Cd36 or Slc27a3 or Fabp1 or Fabp7 or Fabp5 or Slc27a4 or Fabp6 or Fabp4 or Fabp12 or Fabp9 | -
HMR 0299 | H2O [cytoplasm] + ATP [cytoplasm] + 9Z-Eicosenoic Acid [cytoplasm] -> H+ [cytoplasm] + ADP [cytoplasm] + Orthophosphate [cytoplasm] + 9Z-Eicosenoic Acid [extracellular] | several | - | Abca1 | -
HMR 0270 | 7Z-Octadecenoic Acid [extracellular] -> 7Z-Octadecenoic Acid [cytoplasm] | several | - | Slc27a6 or Fabp3 or Slc27a1 or Cd36 or Slc27a3 or Fabp1 or Fabp7 or Fabp5 or Slc27a4 or Fabp6 or Fabp4 or Fabp12 or Fabp9 | -
HMR 0273 | H2O [cytoplasm] + ATP [cytoplasm] + 7Z-Octadecenoic Acid [cytoplasm] -> H+ [cytoplasm] + ADP [cytoplasm] + Orthophosphate [cytoplasm] + 7Z-Octadecenoic Acid [extracellular] | several | - | Abca1 | -
Resistance-Nodulation-Cell Division (RND) TCDB:2.A.60.1.14 | Bicarbonate [cytoplasm] + Reduced Glutathione [cytoplasm] + Glycoursodeoxycholate [extracellular] -> Bicarbonate [extracellular] + Reduced Glutathione [extracellular] + Glycoursodeoxycholate [cytoplasm] | several | - | Slco1a5 | -
Fatty acid transport via diffusion | Cervonic Acid, C22:6 N-3 [extracellular] <-> Cervonic Acid, C22:6 N-3 [cytoplasm] | several | - | - | -
Transport of Docosahexaenoate | H2O [cytoplasm] + ATP [cytoplasm] + Cervonic Acid, C22:6 N-3 [cytoplasm] -> H+ [cytoplasm] + ADP [cytoplasm] + Orthophosphate [cytoplasm] + Cervonic Acid, C22:6 N-3 [extracellular] | several | - | - | -
Fatty acid electroneutral transport | Sodium [cytoplasm] + Cervonic Acid, C22:6 N-3 [cytoplasm] <-> Sodium [extracellular] + Cervonic Acid, C22:6 N-3 [extracellular] | several | - | Slc27a5 or Slc27a2 | -
Transport of Phosphatidylserine | Phosphatidylserine [extracellular] <-> Phosphatidylserine [cytoplasm] | several | - | - | -
Phosphatidylserine Transport by ABCa1 | H2O [cytoplasm] + ATP [cytoplasm] + Phosphatidylserine [cytoplasm] -> H+ [cytoplasm] + ADP [cytoplasm] + Orthophosphate [cytoplasm] + Phosphatidylserine [extracellular] | several | - | Abca1 | -
Phosphatidylserine flippase | H2O [cytoplasm] + ATP [cytoplasm] + Phosphatidylserine [extracellular] -> H+ [cytoplasm] + ADP [cytoplasm] + Orthophosphate [cytoplasm] + Phosphatidylserine [cytoplasm] | several | - | Atp8a1 or Atp10a | -
Transport by Atb Binding Cassette Transporter ABCc2 into Extracellular Space | H2O [cytoplasm] + ATP [cytoplasm] + Coproporphyrin Iii [cytoplasm] -> H+ [cytoplasm] + ADP [cytoplasm] + Orthophosphate [cytoplasm] + Coproporphyrin Iii [extracellular] | several | - | Abcc2 or Abcb6 | -
Transport by OATP1B Carriers into Extracellular Space | Bicarbonate [cytoplasm] + Coproporphyrin Iii [extracellular] -> Bicarbonate [extracellular] + Coproporphyrin Iii [cytoplasm] | several | - | Slco2b1 or Slco1b2 | -
Taurocholic acid 3-sulfate ABC bile acid transporter | H2O [cytoplasm] + ATP [cytoplasm] + Taurocholic acid 3-sulfate [cytoplasm] -> H+ [cytoplasm] + ADP [cytoplasm] + Orthophosphate [cytoplasm] + Taurocholic acid 3-sulfate [extracellular] | several | - | Abcc3 or Abcc4 or Abcc2 or Abcg2 | -
Fatty acid transport via diffusion | Timnodonic Acid C20:5, N-3 [extracellular] <-> Timnodonic Acid C20:5, N-3 [cytoplasm] | several | - | - | -
HMR 0363 | H2O [cytoplasm] + ATP [cytoplasm] + Timnodonic Acid C20:5, N-3 [cytoplasm] -> H+ [cytoplasm] + ADP [cytoplasm] + Orthophosphate [cytoplasm] + Timnodonic Acid C20:5, N-3 [extracellular] | several | - | Abca1 | -

Subsystem: Transport, extracellular